Purine and Pyrimidine Biosynthesis in Burkholderia gladioli
Subsystem of Burkholderia.gladioli_9_model (LanCong07/maize), a genome-scale metabolic model of Burkholderia gladioli. It holds 4 reactions and 1 gene.
The model file names no subsystems; reactions are grouped by the subsystem or pathway that their identifiers have in BiGG, VMH, KEGG or MetaCyc, so a group may be only a fragment of its pathway.

- L-Glutamine + H2O + 5-Phospho-alpha-D-ribose 1-diphosphate -> L-Glutamate + Diphosphate + 5-Phospho-beta-D-ribosylamine in the cytosol. Glutamine phosphoribosyldiphosphate amidotransferase (EC 2.4.2.14), no gene assigned.
- ATP + Glycine + 5-Phospho-beta-D-ribosylamine <-> ADP + N1-(5-Phospho-D-ribosyl)glycinamide + H+ + Phosphate in the cytosol. Phosphoribosylglycinamide synthase (EC 6.3.4.13), no gene assigned.
- ATP + Formate + N1-(5-Phospho-D-ribosyl)glycinamide -> ADP + N2-Formyl-N1-(5-phospho-D-ribosyl)glycinamide + H+ + Phosphate in the cytosol. GAR transformylase-T (EC 2.1.2.-), no gene assigned.
- ATP + N2-Formyl-N1-(5-phospho-D-ribosyl)glycinamide + L-Glutamine + H2O -> ADP + 2-(Formamido)-N1-(5-phospho-D-ribosyl)acetamidine + L-Glutamate + 2 H+ + Phosphate in the cytosol. Phosphoribosylformylglycinamidine synthase (EC 6.3.5.3), encoded by bin1_fa_16.